One subsystem of iCN718 strain model 509170.6, a genome-scale metabolic model of Acinetobacter baumannii strain 509170.6: 3 reactions.

- L-Asparagine [extracellular space] + H+ [extracellular space] -> L-Asparagine [cytosol] + H+ [cytosol]. L asparagine reversible transport via proton symport, no gene assigned.
- L-Asparagine [extracellular space] + ATP C10H12N5O13P3 [cytosol] + H2O [cytosol] -> ADP C10H12N5O10P2 [cytosol] + L-Asparagine [cytosol] + H+ [cytosol] + Phosphate [cytosol]. L-asparagine transport via ABC system, no gene assigned.
- L-Asparagine [extracellular space] + Sodium [extracellular space] -> L-Asparagine [cytosol] + Sodium [cytosol]. L-asparagine transport in via sodium symport, no gene assigned.

Subsystem: ASN transport